. (ModelSEED/MicrobiomeNotebooks): Propanoate metabolism
Organism: Alistipes onderdonkii WAL 8169 = DSM 19147
7 reactions and 9 genes.
The model file names no subsystems; reactions are grouped by the subsystem or pathway that their identifiers have in BiGG, VMH, KEGG or MetaCyc, so a group may be only a fragment of its pathway.

1. (S)-methylmalonyl-CoA carboxy-lyase (propanoyl-CoA-forming), EC 4.1.1.41, 4.1.1.94, 7.2.4.3
   H+ + D-methylmalonyl-CoA → CO2 + Propionyl-CoA  (cytosol)
   Genes: EMIPPF_13410 and EMIPPF_13425

2. glycerone-phosphate phosphate-lyase (methylglyoxal-forming), EC 4.2.3.3
   Glycerone-phosphate → Phosphate + 2-Oxopropanal  (cytosol)
   Genes: EMIPPF_00160

3. aldose reductase (methylglyoxal), EC 1.1.1.-
   NADPH + H+ + 2-Oxopropanal ⇌ NADP + Acetol  (cytosol)
   Genes: EMIPPF_01945

4. Propionyladenylate:CoA propionyltransferase, EC 6.2.1.1, 6.2.1.17
   CoA + Propionyladenylate → AMP + H+ + Propionyl-CoA  (cytosol)
   Genes: EMIPPF_03605 or EMIPPF_03610

5. Propane-1,2-diol:NAD+ oxidoreductase, EC 1.1.1.77
   NAD + 1,2-Propanediol ⇌ NADH + H+ + L-Lactaldehyde  (cytosol)
   Genes: EMIPPF_06065

6. Propane-1,3-diol:NAD+ 1-oxidoreductase, EC 1.1.1.1, 1.1.1.202
   NADH + H+ + Propanal ⇌ NAD + Optal  (cytosol)
   Genes: EMIPPF_01945 or EMIPPF_02775

7. 2-oxobutanoate:ferredoxin 2-oxidoreductase (CoA-propanoylating), EC 1.2.7.1, 1.2.7.2
   CoA + 2-Oxobutyrate + 2 Oxidizedferredoxin → CO2 + H+ + Propionyl-CoA + 2 Reducedferredoxin  (cytosol)
   Genes: EMIPPF_11000